Latilactobacillus_sakei_ELA214064__testmultiplegenomes_RAST_fbamodel_SEED_model (TheMEMOLab/SalmonMicrobialGenomeAtlas_SMGA): Pantothenate and CoA biosynthesis
Organism: Latilactobacillus sakei
9 reactions and 6 genes.
The model file names no subsystems; reactions are grouped by the subsystem or pathway that their identifiers have in BiGG, VMH, KEGG or MetaCyc, so a group may be only a fragment of its pathway.

- CoA + apo-ACP ⇌ Adenosine 3-5-bisphosphate + ACP in the cytosol_0. CoA:apo-[acyl-carrier-protein] pantetheinephosphotransferase (EC 2.7.8.-, 2.7.8.7), encoded by Latilactobacillus_sakei_ELA214064__testmultiplegenomes.RAST.CDS.1234.
- ATP + PAN → ADP + H+ + 4-phosphopantothenate in the cytosol_0. ATP:pantothenate 4'-phosphotransferase (EC 2.7.1.33), encoded by Latilactobacillus_sakei_ELA214064__testmultiplegenomes.RAST.CDS.799.
- CTP + L-Cysteine + 4-phosphopantothenate → PPi + CMP + 2 H+ + (R)-4'-Phosphopantothenoyl-L-cysteine in the cytosol_0. 4 Phosphopantothenate L cysteine ligase (EC 6.3.2.5), encoded by Latilactobacillus_sakei_ELA214064__testmultiplegenomes.RAST.CDS.944.
- H+ + (R)-4'-Phosphopantothenoyl-L-cysteine → CO2 + Phosphopantetheine in the cytosol_0. N-[(R)-4'-Phosphopantothenoyl]-L-cysteine carboxy-lyase (EC 4.1.1.36), encoded by Latilactobacillus_sakei_ELA214064__testmultiplegenomes.RAST.CDS.944.
- ATP + Phosphopantetheine → PPi + Dephospho-CoA in the cytosol_0. ATP:pantetheine-4'-phosphate adenylyltransferase (EC 2.7.7.3), encoded by Latilactobacillus_sakei_ELA214064__testmultiplegenomes.RAST.CDS.539.
- ATP + Dephospho-CoA → ADP + CoA + H+ in the cytosol_0. ATP:dephospho-CoA 3'-phosphotransferase (EC 2.7.1.24), encoded by Latilactobacillus_sakei_ELA214064__testmultiplegenomes.RAST.CDS.215.
- ATP + L-Cysteine + 4-phosphopantothenate → PPi + AMP + 2 H+ + (R)-4'-Phosphopantothenoyl-L-cysteine in the cytosol_0. 4 Phosphopantothenate L cysteine ligase (EC 6.3.2.5, 6.3.2.51), encoded by Latilactobacillus_sakei_ELA214064__testmultiplegenomes.RAST.CDS.944.
- NADP + Pantoate ⇌ NADPH + H+ + 2-Dehydropantoate in the cytosol_0. Pantoate NADP plus 2 oxidoreductase (EC 1.1.1.169), encoded by Latilactobacillus_sakei_ELA214064__testmultiplegenomes.RAST.CDS.893.
- ATP + Pantetheine → ADP + H+ + Phosphopantetheine in the cytosol_0. ATP:pantothenate 4'-phosphotransferase (EC 2.7.1.33, 2.7.1.34), encoded by Latilactobacillus_sakei_ELA214064__testmultiplegenomes.RAST.CDS.799.

Genes: Latilactobacillus_sakei_ELA214064__testmultiplegenomes.RAST.CDS.944, Latilactobacillus_sakei_ELA214064__testmultiplegenomes.RAST.CDS.215, Latilactobacillus_sakei_ELA214064__testmultiplegenomes.RAST.CDS.539, Latilactobacillus_sakei_ELA214064__testmultiplegenomes.RAST.CDS.1234, Latilactobacillus_sakei_ELA214064__testmultiplegenomes.RAST.CDS.799, Latilactobacillus_sakei_ELA214064__testmultiplegenomes.RAST.CDS.893